AGORA2 Acinetobacter baumannii ABNIH14: Cell wall biosynthesis
Organism: Acinetobacter baumannii ABNIH14
34 reactions and 19 genes.

1. Ethanolamine ammonia-lyase, EC 4.3.1.7
   Ethanolamine => Acetaldehyde + Ammonium  (cytosol)
   Genes: ABNIH14_RS28265 or ABNIH14_RS28270
   Rhea 15316; KEGG R00749; MetaNetX MNXR97968

2. glucosamine-1-phosphate N-acetyltransferase, EC 2.3.1.157
   Acetyl-CoA + D-Glucosamine 1-phosphate => N-Acetyl-D-glucosamine 1-phosphate + Coenzyme A + proton  (cytosol)
   Genes: 1094478.3.1440_5_4.peg
   MetaNetX MNXR2417

3. glutamine synthetase (uaaAgld), EC 6.3.1.2
   ATP + Ammonium + Undecaprenyl-diphospho-N-acetylmuramoyl-(N-acetylglucosamine)-L-alanyl-D-glutamyl-L-lysyl-D-alanyl-D-alanine => ADP + proton + hydrogenphosphate + Undecaprenyl-diphospho-N-acetylmuramoyl-(N-acetylglucosamine)-L-alanyl-D-glutaminyl-L-lysyl-D-alanyl-D-alanine  (cytosol)
   Genes: ABNIH14_RS37860
   MetaNetX MNXR83019

4. 3-hydroxybutyryl-CoA dehydrogenase, EC 1.1.1.157
   3-hydroxyadipyl-CoA + Nicotinamide adenine dinucleotide => 2 proton + Nicotinamide adenine dinucleotide - reduced + 3-Oxoadipyl-CoA  (cytosol)

5. Hexadecanoyl(palmitoyl)-glycerol-3-phosphate O-acyltransferase
   Glycerol 3-phosphate + fa6coa,Iso-C16:0 CoA Isohexadecanoyl-CoA <=> 1-hexadecanoyl-sn-glycerol 3-phosphate + Coenzyme A  (cytosol)
   Genes: ABNIH14_RS24200
   MetaNetX MNXR80496

6. phosphoglucosamine mutase, EC 5.4.2.10
   D-Glucosamine 1-phosphate <=> D-Glucosamine 6-phosphate  (cytosol)
   Genes: 1094478.3.888_3.peg
   MetaNetX MNXR4183

7. Polyglycerol-phosphate alpha-glucosyltransferase
   Prenol-45n teichoic acid + 45 UDPglucose <=> 45 proton + Prenol-45n teichoic acid-glucose substituted + 45 UDP  (cytosol)
   Genes: ABNIH14_RS38250 or ABNIH14_RS23340
   MetaNetX MNXR80491

8. Stearoyl-glycerol-3-phosphate O-acyltransferase
   Glycerol 3-phosphate + Stearoyl-CoA (n-C18:0CoA) => 1-octadecanoyl-sn-glycerol 3-phosphate + Coenzyme A  (cytosol)
   Genes: ABNIH14_RS24200
   MetaNetX MNXR92341

9. Tetradecanoyl-CoA(myristoyl)-glycerol-3-phosphate O-acyltransferase
   Glycerol 3-phosphate + Tetradecanoyl-CoA (n-C14:0CoA) <=> 1-tetradecanoyl-sn-glycerol 3-phosphate + Coenzyme A  (cytosol)
   Genes: ABNIH14_RS24200
   MetaNetX MNXR28660

10. DTDP-4-Dehydrorhamnose 3, 5-Epimerase, EC 5.1.3.13
   dTDP-4-dehydro-6-deoxy-alpha-D-glucose(2-) => dTDP-4-dehydro-6-deoxy-L-mannose(2-)  (cytosol)
   MetaNetX MNXR74752

11. Myristoyl-lipoteichoic acid synthesis n=24 linked glucose substituted
   Myristoyllipoteichoic acid (n=24), linked, unsubstituted + 24 UDPglucose <=> 24 proton + Myristoyllipoteichoic acid (n=24), linked, glucose substituted + 24 UDP  (cytosol)
   Genes: ABNIH14_RS23340 or ABNIH14_RS38250
   MetaNetX MNXR80535

12. Palmitoyl-lipoteichoic acid synthesis n=24 linked glucose substituted
   Palmitoyllipoteichoic acid (n=24), linked, unsubstituted + 24 UDPglucose <=> 24 proton + Palmitoyllipoteichoic acid (n=24), linked, glucose substituted + 24 UDP  (cytosol)
   Genes: ABNIH14_RS23340 or ABNIH14_RS38250
   MetaNetX MNXR80534

13. Stearoyl-lipoteichoic acsd synthesis n=24 linked glucose substituted
   Stearoyllipoteichoic acid (n=24), linked, unsubstituted + 24 UDPglucose <=> 24 proton + Stearoyllipoteichoic acid (n=24), linked, glucose substituted + 24 UDP  (cytosol)
   Genes: ABNIH14_RS23340 or ABNIH14_RS38250
   MetaNetX MNXR80536

14. Anteisopentadecanoyl-lipoteichoic acid synthesis n=24 linked glucose substituted
   Anteisopentadecanoyllipoteichoic acid (n=24), linked, unsubstituted + 24 UDPglucose <=> Anteisopentadecanoyllipoteichoic acid (n=24), linked, glucose substituted + 24 proton + 24 UDP  (cytosol)
   Genes: ABNIH14_RS38250 or ABNIH14_RS23340
   MetaNetX MNXR80541

15. Anteisoheptadecanoyl-lipoteichoic acid synthesis n=24 linked glucose substituted
   Anteisoheptadecanoyllipoteichoic acid (n=24), linked, unsubstituted + 24 UDPglucose <=> Anteisoheptadecanoyllipoteichoic acid (n=24), linked, glucose substituted + 24 proton + 24 UDP  (cytosol)
   Genes: ABNIH14_RS38250 or ABNIH14_RS23340
   MetaNetX MNXR80538

16. Isotetradecanoyl-lipoteichoic acid synthesis n=24 linked glucose substituted
   Isotetradecanoyllipoteichoic acid (n=24), linked, unsubstituted + 24 UDPglucose <=> 24 proton + Isotetradecanoyllipoteichoic acid (n=24), linked, glucose substituted + 24 UDP  (cytosol)
   Genes: ABNIH14_RS23340 or ABNIH14_RS38250
   MetaNetX MNXR80539

17. Isopentadecanoyl-lipoteichoic acid synthesis n=24 linked glucose substituted
   Isopentadecanoyllipoteichoic acid (n=24), linked, unsubstituted + 24 UDPglucose <=> 24 proton + Isopentadecanoyllipoteichoic acid (n=24), linked, glucose substituted + 24 UDP  (cytosol)
   Genes: ABNIH14_RS23340 or ABNIH14_RS38250
   MetaNetX MNXR80540

18. Isohexadecanoyl-lipoteichoic acid synthesis n=24 linked glucose substituted
   Isohexadecanoyllipoteichoic acid (n=24), linked, unsubstituted + 24 UDPglucose <=> 24 proton + Isohexadecanoyllipoteichoic acid (n=24), linked, glucose substituted + 24 UDP  (cytosol)
   Genes: ABNIH14_RS23340 or ABNIH14_RS38250
   MetaNetX MNXR80542

19. Isoheptadecanoyl-lipoteichoic acid synthesis n=24 linked glucose substituted
   Isoheptadecanoyllipoteichoic acid (n=24), linked, unsubstituted + 24 UDPglucose <=> 24 proton + Isoheptadecanoyllipoteichoic acid (n=24), linked, glucose substituted + 24 UDP  (cytosol)
   Genes: ABNIH14_RS23340 or ABNIH14_RS38250
   MetaNetX MNXR80537

20. UDP-N-acetylenolpyruvoylglucosamine reductase, EC 1.1.1.158
   proton + Nicotinamide adenine dinucleotide phosphate - reduced + UDP-N-acetyl-3-O-(1-carboxyvinyl)-D-glucosamine => Nicotinamide adenine dinucleotide phosphate + UDP-N-acetylmuramate  (cytosol)
   Genes: ABNIH14_RS31245
   MetaNetX MNXR55988

21. UDP-N-acetylmuramoyl-L-alanine synthetase, EC 6.3.2.8
   L-alanine + ATP + UDP-N-acetylmuramate => ADP + proton + hydrogenphosphate + UDP-N-acetylmuramoyl-L-alanine  (cytosol)
   Genes: ABNIH14_RS25035
   MetaNetX MNXR55986

22. UDP-N-acetylmuramoyl-L-alanyl-D-glutamate synthetase, EC 6.3.2.9
   ATP + D-Glutamate + UDP-N-acetylmuramoyl-L-alanine => ADP + proton + hydrogenphosphate + UDP-N-acetylmuramoyl-L-alanyl-D-glutamate  (cytosol)
   Genes: ABNIH14_RS27175
   MetaNetX MNXR5205

23. UDP-N-acetylmuramoyl-L-alanyl-D-glutamyl-meso-2,6-diaminopimelate synthetase, EC 6.3.2.13
   meso-2,6-Diaminoheptanedioate + ATP + UDP-N-acetylmuramoyl-L-alanyl-D-glutamate => ADP + proton + hydrogenphosphate + UDP-N-acetylmuramoyl-L-alanyl-D-gamma-glutamyl-meso-2,6-diaminopimelate  (cytosol)
   Genes: ABNIH14_RS32010
   MetaNetX MNXR5186

24. UDP-N-acetylmuramoyl-L-alanyl-D-glutamyl-meso-2,6-diaminopimeloyl-D-alanyl-D-alanine synthetase, EC 6.3.2.15
   D-Alanyl-D-alanine + ATP + UDP-N-acetylmuramoyl-L-alanyl-D-gamma-glutamyl-meso-2,6-diaminopimelate => ADP + proton + hydrogenphosphate + UDP-N-acetylmuramoyl-L-alanyl-D-glutamyl-meso-2,6-diaminopimeloyl-D-alanyl-D-alanine  (cytosol)
   MetaNetX MNXR5251

25. phospho-N-acetylmuramoyl-pentapeptide-transferase (meso-2,6-diaminopimelate), EC 2.7.8.13
   Undecaprenyl phosphate + UDP-N-acetylmuramoyl-L-alanyl-D-glutamyl-meso-2,6-diaminopimeloyl-D-alanyl-D-alanine => Undecaprenyl-diphospho-N-acetylmuramoyl-L-alanyl-D-glutamyl-meso-2,6-diaminopimeloyl-D-alanyl-D-alanine + UMP  (cytosol)
   Genes: ABNIH14_RS32000
   MetaNetX MNXR4101

26. UDP-N-acetylglucosamine-N-acetylmuramyl-(pentapeptide)pyrophosphoryl-undecaprenol N-acetylglucosamine transferase, EC 2.4.1.227
   UDP-N-acetyl-alpha-D-glucosamine(2-) + Undecaprenyl-diphospho-N-acetylmuramoyl-L-alanyl-D-glutamyl-meso-2,6-diaminopimeloyl-D-alanyl-D-alanine => proton + Undecaprenyl-diphospho-N-acetylmuramoyl-(N-acetylglucosamine)-L-ala-D-glu-meso-2,6-diaminopimeloyl-D-ala-D-ala + UDP  (cytosol)
   Genes: ABNIH14_RS25040
   MetaNetX MNXR55985

27. glutamine synthetase (uaagmda), EC 6.3.1.2
   ATP + Ammonium + Undecaprenyl-diphospho-N-acetylmuramoyl-(N-acetylglucosamine)-L-ala-D-glu-meso-2,6-diaminopimeloyl-D-ala-D-ala => ADP + proton + hydrogenphosphate + Undecaprenyl-diphospho-N-acetylmuramoyl-(N-acetylglucosamine)-L-alanyl-D-glutaminyl-meso-2,6-diaminopimeloyl-D-alanyl-D-alanine  (cytosol)
   Genes: ABNIH14_RS37860
   MetaNetX MNXR83021

28. Peptidoglycan subunit synthesis
   Peptidoglycan polymer (n-1 subunits) + proton + Undecaprenyl-diphospho-N-acetylmuramoyl-(N-acetylglucosamine)-L-ala-D-glu-meso-2,6-diaminopimeloyl-D-ala-D-ala => Peptidoglycan polymer (n subunits) + Carbon dioxide + Undecaprenyl diphosphate  (cytosol)
   Genes: ABNIH14_RS22135 or ABNIH14_RS31985
   MetaNetX MNXR67415

29. undecaprenyl-diphosphatase, EC 3.6.1.27
   Water + Undecaprenyl diphosphate => proton + hydrogenphosphate + Undecaprenyl phosphate  (cytosol)
   Genes: ABNIH14_RS30185
   MetaNetX MNXR55989

30. phospho-N-acetylmuramoyl-pentapeptide-transferase (gamma-glutamate), EC 2.7.8.13
   UDP-N-acetylmuramoyl-L-alanyl-gamma-D-glutamyl-L-lysyl-D-alanyl-D-alanine + Undecaprenyl phosphate => Undecaprenyl-diphospho-N-acetylmuramoyl-L-alanyl-gamma-D-glutamyl-L-lysyl-D-alanyl-D-alanine + UMP  (cytosol)
   Genes: ABNIH14_RS32000
   MetaNetX MNXR55822

31. UDP-N-acetylglucosamine-N-acetylmuramyl-(pentapeptide)pyrophosphoryl-undecaprenol N-acetylglucosamine transferase, EC 2.4.1.227
   Undecaprenyl-diphospho-N-acetylmuramoyl-L-alanyl-gamma-D-glutamyl-L-lysyl-D-alanyl-D-alanine + UDP-N-acetyl-alpha-D-glucosamine(2-) => proton + Undecaprenyl-diphospho-N-acetylmuramoyl-(N-acetylglucosamine)-L-alanyl-gamma-D-glutamyl-L-lysyl-D-alanyl-D-alanine + UDP  (cytosol)
   Genes: ABNIH14_RS25040
   MetaNetX MNXR55984

32. glutamine synthetase (uaaGgla), EC 6.3.1.2
   ATP + Ammonium + Undecaprenyl-diphospho-N-acetylmuramoyl-(N-acetylglucosamine)-L-alanyl-gamma-D-glutamyl-L-lysyl-D-alanyl-D-alanine => ADP + proton + hydrogenphosphate + Undecaprenyl-diphospho-N-acetylmuramoyl-(N-acetylglucosamine)-L-alanyl-D-isoglutaminyl-L-lysyl-D-alanyl-D-alanine  (cytosol)
   Genes: ABNIH14_RS37860
   MetaNetX MNXR83020

33. Undecaprenyl diphosphate synthase, EC 2.5.1.31
   Farnesyl diphosphate + 8 Isopentenyl diphosphate => 8 Diphosphate + Undecaprenyl diphosphate  (cytosol)
   Genes: ABNIH14_RS34110
   MetaNetX MNXR55990

34. URFGTT, EC 2.1.1.-
   2-Octaprenyl-6-methoxy-1,4-benzoquinone + S-Adenosyl-L-methionine => 2-Octaprenyl-3-methyl-6-methoxy-1,4-benzoquinone + S-Adenosyl-L-homocysteine + proton  (cytosol)
   Genes: 1094478.3.447_13.peg
   MetaNetX MNXR56039